Cysteine metabolism in Acinetobacter baumannii strain 470.3774
Subsystem of iCN718 strain model 470.3774, a genome-scale metabolic model of Acinetobacter baumannii strain 470.3774. It holds 12 reactions and 10 genes.

reaction | equation | compartment | EC | gene rule | PMID
CYSLYSL: L-Cystine Lysteine-lyase (deaminating) | L Cystine C6H12N2O4S2 + H2O => Ammonium + Pyruvate + Thiocysteine | cytosol | 4.4.1.1, 4.4.1.8, 4.4.1. | ABAYE0405 | -
CYSDDS: D-cysteine desulfhydrase | D-Cysteine + H2O <=> Hydrogen sulfide + Ammonium + Pyruvate | cytosol | 4.4.1.15 | ABAYE3037 | -
CYSS: Cysteine synthase | O-Acetyl-L-serine + Hydrogen sulfide => Acetate + L-Cysteine + H+ | cytosol | 2.5.1.47, 2.5.1.65 | ABAYE3184 or ABAYE3696 | -
ASPA1 | L-Cysteate + 2-Oxoglutarate <=> Acetate + L-Glutamate | cytosol | - | ABAYE0951 | -
CYSTA: Cysteine transaminase | L-Glutamate + Mercaptopyruvate => 2-Oxoglutarate + L-Cysteine | cytosol | 2.6.1.1, 2.6.1.3 | ABAYE0951 | -
ASPA2 | 3-Sulfino-L-alanine + 2-Oxoglutarate => 3-Sulfinopyruvate + L-Glutamate | cytosol | - | ABAYE0951 | -
CYSDS: Cysteine Desulfhydrase | L-Cysteine + H2O => Hydrogen sulfide + Ammonium + Pyruvate | cytosol | 4.4.1.1, 4.4.1.28, 4.4.1.8 | ABAYE0405 | -
CYSTRS: Cysteinyl-tRNA synthetase | ATP C10H12N5O13P3 + L-Cysteine + TRNA(Cys) => AMP C10H12N5O7P + L-Cysteinyl-tRNA(Cys) + Diphosphate | cytosol | 6.1.1.15, 6.1.1.16 | ABAYE2493 | -
SERAT: Serine O-acetyltransferase | Acetyl-CoA + L-Serine <=> O-Acetyl-L-serine + Coenzyme A | cytosol | 2.3.1.30 | ABAYE2191 or ABAYE2248 | -
SLCYSS: O-acetyl-L-serine sulfhydrylase | O-Acetyl-L-serine + Thiosulfate => Acetate + S-Sulfo-L-cysteine | cytosol | 2.5.1.47 | ABAYE3184 or ABAYE3696 | -
AHSERL4: Cysteine synthase  Thiosulfate | O-Acetyl-L-serine + Reduced thioredoxin + Thiosulfate => Acetate + L-Cysteine + H+ + Sulfite + Oxidized thioredoxin | cytosol | 2.5.1.47, 2.5.1.49, 4.2.99.8 | ABAYE3184 or ABAYE3696 or ABAYE0264 | -
SERHL: L-Serine hydro-lyase | L-Serine => 2-Aminoacrylate + H2O | cytosol | 4.3.1.17 | ABAYE2377 | -